One subsystem of 69823.0 (lanl/friendlyNets), a genome-scale metabolic model of Selenomonas sputigena: 15 reactions and 16 genes.
The model file names no subsystems; reactions are grouped by the subsystem or pathway that their identifiers have in BiGG, VMH, KEGG or MetaCyc, so a group may be only a fragment of its pathway.

- ATP + L-Aspartate <-> 4-Phospho-L-aspartate + ADP in the cytosol. ATP:L-aspartate 4-phosphotransferase (EC 2.7.2.4), encoded by WP_265071682.1.
- NADPH + H+ + 4-Phospho-L-aspartate -> NADP + Phosphate + L-Aspartate4-semialdehyde in the cytosol. L-Aspartate-4-semialdehyde:NADP+ oxidoreductase (phosphorylating) (EC 1.2.1.11), encoded by WP_265071471.1.
- L-Homoserine + NAD <-> NADH + H+ + L-Aspartate4-semialdehyde in the cytosol. L-Homoserine:NAD+ oxidoreductase (EC 1.1.1.3), encoded by WP_265071642.1.
- NADP + L-Homoserine <-> NADPH + H+ + L-Aspartate4-semialdehyde in the cytosol. L-Homoserine:NADP+ oxidoreductase (EC 1.1.1.3), encoded by WP_265071642.1.
- Glycerate + ATP -> 3-Phosphoglycerate + ADP + H+ in the cytosol. ATP:(R)-glycerate 3-phosphotransferase (EC 2.7.1.31), encoded by WP_265070205.1.
- NAD + 3-Phosphoglycerate <-> 3-Phosphonooxypyruvate + NADH + H+ in the cytosol. 3-Phospho-D-glycerate:NAD+ 2-oxidoreductase (EC 1.1.1.95), encoded by WP_265071678.1 or WP_265070379.1 or WP_265070584.1.
- 2-Oxoglutarate + phosphoserine <-> L-Glutamate + 3-Phosphonooxypyruvate in the cytosol. 3-Phosphoserine:2-oxoglutarate aminotransferase (EC 2.6.1.52), encoded by WP_265070380.1.
- 5-10-Methylenetetrahydrofolate + H2O + Glycine <-> Tetrahydrofolate + L-Serine in the cytosol. 5,10-Methylenetetrahydrofolate:glycine hydroxymethyltransferase (EC 2.1.2.1), encoded by WP_265071826.1 or WP_265070304.1.
- L-Serine -> NH3 + Pyruvate in the cytosol. L-serine ammonia-lyase (EC 4.2.1.13, 4.3.1.17, 4.3.1.19), encoded by WP_009645863.1.
- L-Serine + Indoleglycerol phosphate -> H2O + L-Tryptophan + Glyceraldehyde3-phosphate in the cytosol. L-serine hydro-lyase [adding 1-C-(indol-3-yl)glycerol 3-phosphate; L-tryptophan and glyceraldehyde-3-phosphate-forming] (EC 4.2.1.20), encoded by WP_265070183.1 and WP_265070182.1.
- L-Serine + Homocysteine -> H2O + (2R)-2-azaniumyl-4-{[(2R)-2-azaniumyl-2-carboxylatoethyl]sulfanyl}butanoate in the cytosol. L-serine hydro-lyase (adding homocysteine; L-cystathionine-forming) (EC 4.2.1.22), no gene assigned.
- ATP + L-Homoserine -> O-Phospho-L-homoserine + ADP + H+ in the cytosol. ATP:L-homoserine O-phosphotransferase (EC 2.7.1.39), encoded by WP_265071641.1.
- H2O + O-Phospho-L-homoserine -> Phosphate + L-Threonine in the cytosol. O-phospho-L-homoserine phosphate-lyase (adding water;L-threonine-forming) (EC 4.2.3.1, 4.2.99.2), encoded by WP_265070020.1.
- L-Threonine -> 2-Oxobutyrate + NH3 in the cytosol. L-threonine ammonia-lyase (2-oxobutanoate-forming) (EC 4.3.1.19), encoded by WP_009645863.1.
- phosphoserine + H2O -> Phosphate + L-Serine in the cytosol. O-phospho-L-serine phosphohydrolase (EC 3.1.3.3), encoded by WP_265071675.1.

Genes: WP_009645863.1, WP_265071682.1, WP_265070205.1, WP_265071826.1, WP_265070304.1, WP_265071642.1, WP_265071471.1, WP_265071641.1, WP_265071675.1, WP_265070020.1, WP_265071678.1, WP_265070379.1, WP_265070584.1, WP_265070183.1, WP_265070182.1, WP_265070380.1

Subsystem: Glycine, serine and threonine metabolism